One subsystem of AGORA2 Streptococcus pneumoniae 2070005, a genome-scale metabolic model of Streptococcus pneumoniae 2070005, version 2.01: 3 reactions and 1 gene.

1. Myo-Inositol 1-Phosphatase, EC 3.1.3.25
   H2O + 1D-myo-inositol 1-phosphate(2-) => myo-inositol + phosphate  (cytosol)
   Genes: AMCSP11_RS09885

2. Myo-Inositol 3-Phosphatase, EC 3.1.3.25
   H2O + 1D-myo-inositol 3-phosphate(2-) => myo-inositol + phosphate  (cytosol)
   Genes: AMCSP11_RS09885

3. Myo-Inositol 4-Phosphatase, EC 3.1.3.25
   H2O + 1D-myo-inositol 4-phosphate(2-) => myo-inositol + phosphate  (cytosol)
   Genes: AMCSP11_RS09885

Subsystem: Inositol phosphate metabolism